A KEGG organism pathway
Organism: Dickeya dianthicola (Prokaryotes > Bacteria > Enterobacteria > Dickeya) (part 4 of 9)
Genes are placed on KEGG's reference pathway by orthology. The organism may not use every step.

Reaction sequence 30:
Step 4: UDP-L-Ara4N <=> UDP-L-Ara4FN. 10-Formyltetrahydrofolate + UDP-L-Ara4N <=> Tetrahydrofolate + UDP-L-Ara4FN (R07660, EC 2.1.2.13). Catalysed by UDP-4-amino-4-deoxy-L-arabinose formyltransferase / UDP-glucuronic acid dehydrogenase (UDP-4-keto-hexauronic acid decarboxylating): DDI_4291.
Step 5: UDP-L-Ara4FN <=> Undecaprenyl phosphate alpha-L-Ara4FN. UDP-L-Ara4FN + di-trans,poly-cis-Undecaprenyl phosphate <=> Undecaprenyl phosphate alpha-L-Ara4FN + UDP (R07661, EC 2.4.2.53). Catalysed by undecaprenyl-phosphate 4-deoxy-4-formamido-L-arabinose transferase: DDI_4290.
Step 6: Undecaprenyl phosphate alpha-L-Ara4FN <=> Undecaprenyl phosphate alpha-L-Ara4N. Undecaprenyl phosphate alpha-L-Ara4FN + H2O <=> Undecaprenyl phosphate alpha-L-Ara4N + Formate (R07662, EC 3.5.1.-). Catalysed by undecaprenyl phosphate-alpha-L-ara4FN deformylase: DDI_4292.

Reaction sequence 31:
Step 1: UMP <=> UDP. ATP + UMP <=> ADP + UDP (R00158, EC 2.7.4.22). Catalysed by uridylate kinase: DDI_0776.
Step 2: UDP <=> UTP. ATP + UDP <=> ADP + UTP (R00156, EC 2.7.4.6). Catalysed by nucleoside-diphosphate kinase: DDI_2987.
Step 3: UTP <=> CTP. ATP + UTP + Ammonia <=> ADP + Orthophosphate + CTP (R00571, EC 6.3.4.2). Catalysed by CTP synthase: DDI_3289. Alternatively: ATP + UTP + L-Glutamine + H2O <=> ADP + Orthophosphate + CTP + L-Glutamate (R00573, EC 6.3.4.2). Catalysed by CTP synthase: DDI_3289.
Step 4: CTP <=> CDP. ATP + CDP <=> ADP + CTP (R00570, EC 2.7.4.6). Catalysed by nucleoside-diphosphate kinase: DDI_2987.

Reaction sequence 32:
Step 1: D-Glucuronate <=> D-Fructuronate (R01482, EC 5.3.1.12). Catalysed by glucuronate isomerase: DDI_0356.
Step 2: D-Fructuronate <=> D-Mannonate. D-Mannonate + NAD+ <=> D-Fructuronate + NADH + H+ (R02454, EC 1.1.1.57). Catalysed by fructuronate reductase: DDI_0558.
Step 3: D-Mannonate <=> 2-Dehydro-3-deoxy-D-gluconate. D-Mannonate <=> 2-Dehydro-3-deoxy-D-gluconate + H2O (R05606, EC 4.2.1.8). Catalysed by mannonate dehydratase: DDI_4157; mannonate dehydratase: DDI_2838.
Step 4: 2-Dehydro-3-deoxy-D-gluconate <=> 2-Dehydro-3-deoxy-6-phospho-D-gluconate. ATP + 2-Dehydro-3-deoxy-D-gluconate <=> ADP + 2-Dehydro-3-deoxy-6-phospho-D-gluconate (R01541, EC 2.7.1.45). Catalysed by 2-dehydro-3-deoxygluconokinase: DDI_4121.
Step 5: 2-Dehydro-3-deoxy-6-phospho-D-gluconate <=> Pyruvate + D-Glyceraldehyde 3-phosphate. 2-Dehydro-3-deoxy-6-phospho-D-gluconate <=> D-Glyceraldehyde 3-phosphate + Pyruvate (R05605, EC 4.1.2.14). Catalysed by 2-dehydro-3-deoxyphosphogluconate aldolase / (4S)-4-hydroxy-2-oxoglutarate aldolase: DDI_1836.

Reaction sequence 33:
Step 1: Sedoheptulose 7-phosphate <=> D-glycero-beta-D-manno-Heptose 7-phosphate (R05645, EC 5.3.1.28). Catalysed by D-sedoheptulose 7-phosphate isomerase: DDI_3211.
Step 2: D-glycero-beta-D-manno-Heptose 7-phosphate <=> D-glycero-beta-D-manno-Heptose 1,7-bisphosphate. ATP + D-glycero-beta-D-manno-Heptose 7-phosphate <=> ADP + D-glycero-beta-D-manno-Heptose 1,7-bisphosphate (R05646, EC 2.7.1.167). Catalysed by D-beta-D-heptose 7-phosphate kinase / D-beta-D-heptose 1-phosphate adenosyltransferase: DDI_3311.
Step 3: D-glycero-beta-D-manno-Heptose 1,7-bisphosphate <=> D-glycero-beta-D-manno-Heptose 1-phosphate. D-glycero-beta-D-manno-Heptose 1,7-bisphosphate + H2O <=> D-glycero-beta-D-manno-Heptose 1-phosphate + Orthophosphate (R05647, EC 3.1.3.82). Catalysed by D-glycero-D-manno-heptose 1,7-bisphosphate phosphatase: DDI_3255.
Step 4: D-glycero-beta-D-manno-Heptose 1-phosphate <=> ADP-D-glycero-beta-D-manno-heptose. ATP + D-glycero-beta-D-manno-Heptose 1-phosphate <=> Diphosphate + ADP-D-glycero-beta-D-manno-heptose (R05644, EC 2.7.7.70). Catalysed by D-beta-D-heptose 7-phosphate kinase / D-beta-D-heptose 1-phosphate adenosyltransferase: DDI_3311.
Step 5: ADP-D-glycero-beta-D-manno-heptose <=> ADP-L-glycero-beta-D-manno-heptose (R05176, EC 5.1.3.20). Catalysed by ADP-L-glycero-D-manno-heptose 6-epimerase: DDI_4489.

Reaction sequence 34:
Step 1: L-Histidine <=> Urocanate. L-Histidine <=> Urocanate + Ammonia (R01168, EC 4.3.1.3). Catalysed by histidine ammonia-lyase: DDI_2844, DDI_2848.
Step 2: Urocanate <=> 4-Imidazolone-5-propanoate. 4-Imidazolone-5-propanoate <=> Urocanate + H2O (R02914, EC 4.2.1.49). Catalysed by urocanate hydratase: DDI_2843.
Step 3: 4-Imidazolone-5-propanoate <=> N-Formimino-L-glutamate. 4-Imidazolone-5-propanoate + H2O <=> N-Formimino-L-glutamate (R02288, EC 3.5.2.7). Catalysed by imidazolonepropionase: DDI_2864.
Step 4: N-Formimino-L-glutamate <=> N-Formyl-L-glutamate. N-Formimino-L-glutamate + H2O <=> N-Formyl-L-glutamate + Ammonia (R02286, EC 3.5.3.13). Catalysed by formimidoylglutamate deiminase: DDI_2855.
Step 5: N-Formyl-L-glutamate <=> L-Glutamate. N-Formyl-L-glutamate + H2O <=> Formate + L-Glutamate (R00525, EC 3.5.1.68). Catalysed by N-formylglutamate deformylase: DDI_2865.

Reaction sequence 35:
Step 1: L-Aspartate <=> Iminoaspartate. L-Aspartate + Oxygen <=> Iminoaspartate + Hydrogen peroxide (R00481, EC 1.4.3.16). Catalysed by L-aspartate oxidase: DDI_3051.
Step 2: Iminoaspartate <=> Quinolinate. Quinolinate + 2 H2O + Orthophosphate <=> Iminoaspartate + Glycerone phosphate (R04292, EC 2.5.1.72). Catalysed by quinolinate synthase: DDI_1076.
Step 3: Quinolinate <=> Nicotinate D-ribonucleotide. Nicotinate D-ribonucleotide + Diphosphate + CO2 <=> Quinolinate + 5-Phospho-alpha-D-ribose 1-diphosphate (R03348, EC 2.4.2.19). Catalysed by nicotinate-nucleotide pyrophosphorylase (carboxylating): DDI_3534.
Step 4: Nicotinate D-ribonucleotide <=> Deamino-NAD+. ATP + Nicotinate D-ribonucleotide <=> Diphosphate + Deamino-NAD+ (R03005, EC 2.7.7.1, 2.7.7.18). Catalysed by nicotinate-nucleotide adenylyltransferase: DDI_1007; HTH-type transcriptional regulator, transcriptional repressor of NAD biosynthesis genes: DDI_0263.
Step 5: Deamino-NAD+ <=> NAD+. ATP + Deamino-NAD+ + Ammonia <=> AMP + Diphosphate + NAD+ (R00189, EC 6.3.1.5). Catalysed by NAD+ synthase: DDI_2114.

Reaction sequence 36:
Step 1: Pantothenate <=> D-4'-Phosphopantothenate. ATP + Pantothenate <=> ADP + D-4'-Phosphopantothenate (R03018, EC 2.7.1.33). Catalysed by type I pantothenate kinase: DDI_4534.
Step 2: D-4'-Phosphopantothenate <=> (R)-4'-Phosphopantothenoyl-L-cysteine. CTP + D-4'-Phosphopantothenate + L-Cysteine <=> CMP + Diphosphate + (R)-4'-Phosphopantothenoyl-L-cysteine (R04231, EC 6.3.2.5). Catalysed by phosphopantothenoylcysteine decarboxylase / phosphopantothenate---cysteine ligase: DDI_4473.
Step 3: (R)-4'-Phosphopantothenoyl-L-cysteine <=> Pantetheine 4'-phosphate. (R)-4'-Phosphopantothenoyl-L-cysteine <=> Pantetheine 4'-phosphate + CO2 (R03269, EC 4.1.1.36). Catalysed by phosphopantothenoylcysteine decarboxylase / phosphopantothenate---cysteine ligase: DDI_4473.
Step 4: Pantetheine 4'-phosphate <=> Dephospho-CoA. ATP + Pantetheine 4'-phosphate <=> Diphosphate + Dephospho-CoA (R03035, EC 2.7.7.3). Catalysed by pantetheine-phosphate adenylyltransferase: DDI_4478.
Step 5: Dephospho-CoA <=> CoA. ATP + Dephospho-CoA <=> ADP + CoA (R00130, EC 2.7.1.24). Catalysed by dephospho-CoA kinase: DDI_3539.

Reaction sequence 37:
Step 1: D-Galactonate <=> 2-Dehydro-3-deoxy-D-galactonate. D-Galactonate <=> 2-Dehydro-3-deoxy-D-galactonate + H2O (R03033, EC 4.2.1.6). Catalysed by galactonate dehydratase: DDI_1150.
Step 2: 2-Dehydro-3-deoxy-D-galactonate <=> 2-Dehydro-3-deoxy-6-phospho-D-galactonate. ATP + 2-Dehydro-3-deoxy-D-galactonate <=> ADP + 2-Dehydro-3-deoxy-6-phospho-D-galactonate (R03387, EC 2.7.1.58). Catalysed by 2-dehydro-3-deoxygalactonokinase: DDI_1148.
Step 3: 2-Dehydro-3-deoxy-6-phospho-D-galactonate <=> D-Glyceraldehyde 3-phosphate. 2-Dehydro-3-deoxy-6-phospho-D-galactonate <=> Pyruvate + D-Glyceraldehyde 3-phosphate (R01064, EC 4.1.2.21). Catalysed by 2-dehydro-3-deoxyphosphogalactonate aldolase: DDI_1149.
Step 4: D-Glyceraldehyde 3-phosphate <=> 3-Phospho-D-glyceroyl phosphate. Reaction R01061 (DDI_1869), as in step 6 of reaction sequence 16.
Step 5: 3-Phospho-D-glyceroyl phosphate <=> 3-Phospho-D-glycerate. Reaction R01512 (DDI_3654), as in step 7 of reaction sequence 16.

Reaction sequence 38:
Step 1: D-Galacturonate <=> D-Tagaturonate (R01983, EC 5.3.1.12). Catalysed by glucuronate isomerase: DDI_0356.
Step 2: D-Tagaturonate <=> D-Altronate. D-Altronate + NAD+ <=> D-Tagaturonate + NADH + H+ (R02555, EC 1.1.1.58). Catalysed by tagaturonate reductase: DDI_0357.
Step 3: D-Altronate <=> 2-Dehydro-3-deoxy-D-gluconate. D-Altronate <=> 2-Dehydro-3-deoxy-D-gluconate + H2O (R01540, EC 4.2.1.7). Catalysed by altronate hydrolase: DDI_0358.
Step 4: 2-Dehydro-3-deoxy-D-gluconate <=> 2-Dehydro-3-deoxy-6-phospho-D-gluconate. Reaction R01541 (DDI_4121), as in step 4 of reaction sequence 32.
Step 5: 2-Dehydro-3-deoxy-6-phospho-D-gluconate <=> Pyruvate + D-Glyceraldehyde 3-phosphate. Reaction R05605 (DDI_1836), as in step 5 of reaction sequence 32.

Reaction sequence 39:
Step 1: GTP <=> (8S)-3',8-Cyclo-7,8-dihydroguanosine 5'-triphosphate. GTP + S-Adenosyl-L-methionine + Reduced acceptor <=> (8S)-3',8-Cyclo-7,8-dihydroguanosine 5'-triphosphate + 5'-Deoxyadenosine + L-Methionine + Acceptor (R09394, EC 4.1.99.22). Catalysed by GTP 3',8-cyclase: DDI_1500.
Step 2: (8S)-3',8-Cyclo-7,8-dihydroguanosine 5'-triphosphate <=> Precursor Z. (8S)-3',8-Cyclo-7,8-dihydroguanosine 5'-triphosphate + H2O <=> Precursor Z + Diphosphate (R11372, EC 4.6.1.17). Catalysed by cyclic pyranopterin monophosphate synthase: DDI_1502.
Step 3: Precursor Z <=> Molybdopterin. Precursor Z + 2 Thiocarboxy-[sulfur-carrier protein] <=> Molybdopterin + 2 Sulfur-carrier protein (R09395, EC 2.8.1.12). Catalysed by molybdopterin synthase catalytic subunit: DDI_1504.
Step 4: Molybdopterin <=> Adenylated molybdopterin. ATP + Molybdopterin <=> Diphosphate + Adenylated molybdopterin (R09726, EC 2.7.7.75). Catalysed by molybdopterin adenylyltransferase: DDI_1501; molybdopterin adenylyltransferase: DDI_3624.
Step 5: Adenylated molybdopterin <=> Molybdoenzyme molybdenum cofactor. Adenylated molybdopterin + Molybdate <=> Molybdoenzyme molybdenum cofactor + AMP + H2O (R09735, EC 2.10.1.1). Catalysed by molybdopterin molybdotransferase: DDI_1482.

Reaction sequence 40 (genes listed for only part of it):
Step 1: UDP <=> dUDP. Reaction R02018. No gene is listed for this step.
Step 2: dUDP <=> dUTP. ATP + dUDP <=> ADP + dUTP (R02331, EC 2.7.4.6). Catalysed by nucleoside-diphosphate kinase: DDI_2987.
Step 3: dUTP <=> dUMP. dUTP + H2O <=> dUMP + Diphosphate (R02100, EC 3.6.1.23). Catalysed by dUTP diphosphatase: DDI_4472.
Step 4: dUMP <=> dTMP. dUMP + 5,10-Methylenetetrahydrofolate <=> Dihydrofolate + dTMP (R02101, EC 2.1.1.45). Catalysed by thymidylate synthase: DDI_0746.
Step 5: dTMP <=> dTDP. ATP + dTMP <=> ADP + dTDP (R02094, EC 2.7.4.9). Catalysed by dTMP kinase: DDI_2496.
Step 6: dTDP <=> dTTP. ATP + dTDP <=> ADP + dTTP (R02093, EC 2.7.4.6). Catalysed by nucleoside-diphosphate kinase: DDI_2987.

Reaction sequence 41 (genes listed for only part of it):
Step 1: L-Glutamate <=> N-Acetyl-L-glutamate. Acetyl-CoA + L-Glutamate <=> CoA + N-Acetyl-L-glutamate (R00259, EC 2.3.1.1). Catalysed by amino-acid N-acetyltransferase: DDI_0753.
Step 2: N-Acetyl-L-glutamate <=> N-Acetyl-L-glutamate 5-phosphate. ATP + N-Acetyl-L-glutamate <=> ADP + N-Acetyl-L-glutamate 5-phosphate (R02649, EC 2.7.2.8). Catalysed by acetylglutamate kinase: DDI_4506.
Step 3: N-Acetyl-L-glutamate 5-phosphate <=> N-Acetyl-L-glutamate 5-semialdehyde. N-Acetyl-L-glutamate 5-semialdehyde + Orthophosphate + NADP+ <=> N-Acetyl-L-glutamate 5-phosphate + NADPH + H+ (R03443, EC 1.2.1.38). Catalysed by N-acetyl-gamma-glutamyl-phosphate reductase: DDI_4505.
Step 4: N-Acetyl-L-glutamate 5-semialdehyde <=> N-Acetylornithine. N-Acetylornithine + 2-Oxoglutarate <=> N-Acetyl-L-glutamate 5-semialdehyde + L-Glutamate (R02283, EC 2.6.1.11). Catalysed by acetylornithine/N-succinyldiaminopimelate aminotransferase: DDI_3883.
Step 5: N-Acetylornithine <=> L-Ornithine. Reaction R00669 or R02282. No gene is listed for this step.

Reaction sequence 42:
Step 1: IMP <=> N6-(1,2-Dicarboxyethyl)-AMP. GTP + IMP + L-Aspartate <=> GDP + Orthophosphate + N6-(1,2-Dicarboxyethyl)-AMP (R01135, EC 6.3.4.4). Catalysed by adenylosuccinate synthase: DDI_3673.
Step 2: N6-(1,2-Dicarboxyethyl)-AMP <=> AMP. N6-(1,2-Dicarboxyethyl)-AMP <=> Fumarate + AMP (R01083, EC 4.3.2.2). Catalysed by adenylosuccinate lyase: DDI_2137, DDI_3989.
Step 3: AMP <=> ADP. ATP + AMP <=> 2 ADP (R00127, EC 2.7.4.3). Catalysed by adenylate kinase: DDI_0925.
Step 4: ADP <=> ATP. ATP + NDP <=> ADP + Nucleoside triphosphate (R00331, EC 2.7.4.6). Catalysed by nucleoside-diphosphate kinase: DDI_2987.

Reaction sequence 43:
Step 1: D-Ribulose 5-phosphate <=> D-Arabinose 5-phosphate. D-Arabinose 5-phosphate <=> D-Ribulose 5-phosphate (R01530, EC 5.3.1.13). Catalysed by arabinose-5-phosphate isomerase: DDI_0051.
Step 2: D-Arabinose 5-phosphate <=> 3-Deoxy-D-manno-octulosonate 8-phosphate. 3-Deoxy-D-manno-octulosonate 8-phosphate + Orthophosphate <=> Phosphoenolpyruvate + D-Arabinose 5-phosphate + H2O (R03254, EC 2.5.1.55). Catalysed by 2-dehydro-3-deoxyphosphooctonate aldolase (KDO 8-P synthase): DDI_2026.
Step 3: 3-Deoxy-D-manno-octulosonate 8-phosphate <=> 3-Deoxy-D-manno-octulosonate. 3-Deoxy-D-manno-octulosonate 8-phosphate + H2O <=> 3-Deoxy-D-manno-octulosonate + Orthophosphate (R03350, EC 3.1.3.45). Catalysed by 3-deoxy-D-manno-octulosonate 8-phosphate phosphatase (KDO 8-P phosphatase): DDI_0050.
Step 4: 3-Deoxy-D-manno-octulosonate <=> CMP-3-deoxy-D-manno-octulosonate. CTP + 3-Deoxy-D-manno-octulosonate <=> Diphosphate + CMP-3-deoxy-D-manno-octulosonate (R03351, EC 2.7.7.38). Catalysed by 3-deoxy-manno-octulosonate cytidylyltransferase (CMP-KDO synthetase): DDI_1756.

Reaction sequence 44 (genes listed for only part of it):
Step 1: L-Valine <=> 3-Methyl-2-oxobutanoic acid. Reaction R01214 (DDI_4025), as in step 5 of reaction sequence 7.
Step 2: 3-Methyl-2-oxobutanoic acid <=> 2-Dehydropantoate. 5,10-Methylenetetrahydrofolate + 3-Methyl-2-oxobutanoic acid + H2O <=> Tetrahydrofolate + 2-Dehydropantoate (R01226, EC 2.1.2.11). Catalysed by 3-methyl-2-oxobutanoate hydroxymethyltransferase: DDI_3094.
Step 3: 2-Dehydropantoate <=> (R)-Pantoate. Reaction R02472. No gene is listed for this step.
Step 4: New starting compound: L-Aspartate <=> beta-Alanine. L-Aspartate <=> beta-Alanine + CO2 (R00489, EC 4.1.1.11). Catalysed by aspartate 1-decarboxylase: DDI_3096.
Step 5: (R)-Pantoate + beta-Alanine <=> Pantothenate. ATP + (R)-Pantoate + beta-Alanine <=> AMP + Diphosphate + Pantothenate (R02473, EC 6.3.2.1). Catalysed by pantoate--beta-alanine ligase: DDI_3095.

Reaction sequence 45 (genes listed for only part of it):
Step 1: Pimeloyl-[acyl-carrier protein] <=> 8-Amino-7-oxononanoate. Pimeloyl-[acyl-carrier protein] + L-Alanine <=> 8-Amino-7-oxononanoate + Acyl-carrier protein + CO2 (R10124, EC 2.3.1.47). Catalysed by 8-amino-7-oxononanoate synthase: DDI_1492.
Step 2: New starting compound: Pimeloyl-CoA <=> 8-Amino-7-oxononanoate. Pimeloyl-CoA + L-Alanine <=> 8-Amino-7-oxononanoate + CoA + CO2 (R03210, EC 2.3.1.47). Catalysed by 8-amino-7-oxononanoate synthase: DDI_1492.
Step 3: 8-Amino-7-oxononanoate <=> 7,8-Diaminononanoate. S-Adenosyl-L-methionine + 8-Amino-7-oxononanoate <=> S-Adenosyl-4-methylthio-2-oxobutanoate + 7,8-Diaminononanoate (R03231, EC 2.6.1.62). Catalysed by adenosylmethionine---8-amino-7-oxononanoate aminotransferase: DDI_1490.
Step 4: 7,8-Diaminononanoate <=> Dethiobiotin. Reaction R03182. No gene is listed for this step.
Step 5: Dethiobiotin <=> Biotin. Dethiobiotin + Sulfur donor + 2 S-Adenosyl-L-methionine + 2 e- + 2 H+ <=> Biotin + 2 L-Methionine + 2 5'-Deoxyadenosine (R01078, EC 2.8.1.6). Catalysed by biotin synthase: DDI_1491.

Reaction sequence 46:
Step 1: Sulfate <=> Adenylyl sulfate. ATP + Sulfate <=> Diphosphate + Adenylyl sulfate (R00529, EC 2.7.7.4). Catalysed by sulfate adenylyltransferase subunit 1: DDI_3272; sulfate adenylyltransferase subunit 2: DDI_3273.
Step 2: Adenylyl sulfate <=> 3'-Phosphoadenylyl sulfate. ATP + Adenylyl sulfate <=> ADP + 3'-Phosphoadenylyl sulfate (R00509, EC 2.7.1.25). Catalysed by adenylylsulfate kinase: DDI_3271.
Step 3: 3'-Phosphoadenylyl sulfate <=> Sulfite. Thioredoxin + 3'-Phosphoadenylyl sulfate <=> Thioredoxin disulfide + Sulfite + Adenosine 3',5'-bisphosphate (R02021, EC 1.8.4.8). Catalysed by phosphoadenosine phosphosulfate reductase: DDI_3275.
Step 4: Sulfite <=> Hydrogen sulfide. Hydrogen sulfide + 3 NADP+ + 3 H2O <=> Sulfite + 3 NADPH + 3 H+ (R00858, EC 1.8.1.2). Catalysed by sulfite reductase (NADPH) flavoprotein alpha-component: DDI_3277; sulfite reductase (NADPH) hemoprotein beta-component: DDI_3276.

Reaction sequence 47:
Step 1: Glycine + Lipoylprotein <=> [Protein]-S8-aminomethyldihydrolipoyllysine + CO2 (R03425, EC 1.4.4.2). Catalysed by glycine cleavage system P protein (glycine dehydrogenase): DDI_0493.
Step 2: [Protein]-S8-aminomethyldihydrolipoyllysine + Tetrahydrofolate <=> Dihydrolipoylprotein + 5,10-Methylenetetrahydrofolate + Ammonia (R04125, EC 2.1.2.10). Catalysed by glycine cleavage system T protein (aminomethyltransferase): DDI_0491.
Step 3: Dihydrolipoylprotein <=> Lipoylprotein. Dihydrolipoylprotein + NAD+ <=> Lipoylprotein + NADH + H+ (R03815, EC 1.8.1.4). Catalysed by dihydrolipoyl dehydrogenase: DDI_3524.
Step 4: From the substrate of step 2: Glycine + Tetrahydrofolate <=> Ammonia + 5,10-Methylenetetrahydrofolate. Glycine + Tetrahydrofolate + NAD+ <=> 5,10-Methylenetetrahydrofolate + Ammonia + CO2 + NADH + H+ (R01221, EC 1.4.1.27). Catalysed by glycine cleavage system P protein (glycine dehydrogenase): DDI_0493; dihydrolipoyl dehydrogenase: DDI_3524; glycine cleavage system T protein (aminomethyltransferase): DDI_0491; glycine cleavage system H protein: DDI_0492.

Reaction sequence 48:
Step 1: D-Galactose <=> alpha-D-Galactose (R10619, EC 5.1.3.3). Catalysed by aldose 1-epimerase: DDI_1084.
Step 2: alpha-D-Galactose <=> alpha-D-Galactose 1-phosphate. ATP + alpha-D-Galactose <=> ADP + alpha-D-Galactose 1-phosphate (R01092, EC 2.7.1.6). Catalysed by galactokinase: DDI_1085.
Step 3: alpha-D-Galactose 1-phosphate + UDP-glucose <=> UDP-alpha-D-galactose + D-Glucose 1-phosphate. UDP-glucose + alpha-D-Galactose 1-phosphate <=> D-Glucose 1-phosphate + UDP-alpha-D-galactose (R00955, EC 2.7.7.12). Catalysed by UDPglucose--hexose-1-phosphate uridylyltransferase: DDI_1086.
Step 4: UDP-alpha-D-galactose <=> UDP-glucose. UDP-glucose <=> UDP-alpha-D-galactose (R00291, EC 5.1.3.2). Catalysed by UDP-glucose 4-epimerase: DDI_1087.

Reaction sequence 49:
Step 1: 3-Methyl-2-oxobutanoic acid + Acetyl-CoA <=> alpha-Isopropylmalate. alpha-Isopropylmalate + CoA <=> Acetyl-CoA + 3-Methyl-2-oxobutanoic acid + H2O (R01213, EC 2.3.3.13). Catalysed by 2-isopropylmalate synthase: DDI_3571.
Step 2: alpha-Isopropylmalate => (2R,3S)-3-Isopropylmalate. alpha-Isopropylmalate <=> 2-Isopropylmaleate + H2O (R03968, EC 4.2.1.33). Catalysed by 3-isopropylmalate/(R)-2-methylmalate dehydratase large subunit: DDI_3573; 3-isopropylmalate/(R)-2-methylmalate dehydratase small subunit: DDI_3574. Then: (2R,3S)-3-Isopropylmalate <=> 2-Isopropylmaleate + H2O (R04001, EC 4.2.1.33). Catalysed by 3-isopropylmalate/(R)-2-methylmalate dehydratase large subunit: DDI_3573; 3-isopropylmalate/(R)-2-methylmalate dehydratase small subunit: DDI_3574.
Step 3: (2R,3S)-3-Isopropylmalate <=> 4-Methyl-2-oxopentanoate. (2R,3S)-3-Isopropylmalate + NAD+ <=> (2S)-2-Isopropyl-3-oxosuccinate + NADH + H+ (R04426, EC 1.1.1.85). Catalysed by 3-isopropylmalate dehydrogenase: DDI_3572. Then: 4-Methyl-2-oxopentanoate + CO2 <=> (2S)-2-Isopropyl-3-oxosuccinate (R01652). Non-enzymatic.

Reaction sequence 50 (genes listed for only part of it):
Step 1: Acetyl-CoA <=> Malonyl-CoA. ATP + Acetyl-CoA + HCO3- <=> ADP + Orthophosphate + Malonyl-CoA (R00742, EC 6.4.1.2). Catalysed by acetyl-CoA carboxylase, biotin carboxylase subunit: DDI_0019, DDI_1557; acetyl-CoA carboxylase carboxyl transferase subunit alpha: DDI_0793; acetyl-CoA carboxylase carboxyl transferase subunit beta: DDI_2738; acetyl-CoA carboxylase biotin carboxyl carrier protein: DDI_0020, DDI_1556.
Step 2: Malonyl-CoA <=> Malonyl-[acyl-carrier protein]. Malonyl-CoA + Acyl-carrier protein <=> CoA + Malonyl-[acyl-carrier protein] (R01626, EC 2.3.1.39). Catalysed by [acyl-carrier-protein] S-malonyltransferase: DDI_2502.
Step 3: From the substrate of step 1: Acetyl-CoA <=> Acetyl-[acyl-carrier protein]. Reaction R01624. No gene is listed for this step.
Step 4: Acetyl-[acyl-carrier protein] + Malonyl-[acyl-carrier protein] <=> Acetoacetyl-[acp]. Reaction R04355 (DDI_2752, DDI_4264, DDI_1364, DDI_2499, DDI_4267), as in step 1 of reaction sequence 1.
* Alternative to steps 3-4: Acetyl-CoA + Malonyl-[acyl-carrier protein] <=> Acetoacetyl-[acp]. Acetyl-CoA + Malonyl-[acyl-carrier protein] <=> Acetoacetyl-[acp] + CoA + CO2 (R10707, EC 2.3.1.180). Catalysed by 3-oxoacyl-[acyl-carrier-protein] synthase III: DDI_1630, DDI_2503, DDI_4406, DDI_4409.

Reaction sequence 51:
Step 1: Pyruvate + Thiamin diphosphate => 2-(alpha-Hydroxyethyl)thiamine diphosphate. Pyruvate + Thiamin diphosphate <=> 2-(alpha-Hydroxyethyl)thiamine diphosphate + CO2 (R00014, EC 1.2.4.1, 2.2.1.6). Catalysed by pyruvate dehydrogenase E1 component: DDI_3526; acetolactate synthase I/II/III large subunit: DDI_3582; acetolactate synthase I/III small subunit: DDI_3566; acetolactate synthase II small subunit: DDI_4026.
Step 2: 2-(alpha-Hydroxyethyl)thiamine diphosphate + Enzyme N6-(lipoyl)lysine <=> [Dihydrolipoyllysine-residue acetyltransferase] S-acetyldihydrolipoyllysine + Thiamin diphosphate (R03270, EC 1.2.4.1). Catalysed by pyruvate dehydrogenase E1 component: DDI_3526.
Step 3: [Dihydrolipoyllysine-residue acetyltransferase] S-acetyldihydrolipoyllysine => Acetyl-CoA + Enzyme N6-(dihydrolipoyl)lysine. Acetyl-CoA + Enzyme N6-(dihydrolipoyl)lysine <=> CoA + [Dihydrolipoyllysine-residue acetyltransferase] S-acetyldihydrolipoyllysine (R02569, EC 2.3.1.12). Catalysed by pyruvate dehydrogenase E2 component (dihydrolipoyllysine-residue acetyltransferase): DDI_3525.
* Alternative to steps 1-3: Pyruvate <=> Acetyl-CoA. Pyruvate + CoA + NAD+ <=> Acetyl-CoA + CO2 + NADH + H+ (R00209, EC 1.2.1.104). Catalysed by pyruvate dehydrogenase E1 component: DDI_3526; dihydrolipoyl dehydrogenase: DDI_3524; pyruvate dehydrogenase E2 component (dihydrolipoyllysine-residue acetyltransferase): DDI_3525. Alternatively: 2 Reduced ferredoxin + Acetyl-CoA + CO2 + 2 H+ <=> 2 Oxidized ferredoxin + Pyruvate + CoA (R01196, EC 1.2.7.1). Catalysed by pyruvate-ferredoxin/flavodoxin oxidoreductase: DDI_3757. Alternatively: Pyruvate + CoA + Oxidized flavodoxin <=> Acetyl-CoA + CO2 + Reduced flavodoxin (R10866, EC 1.2.8.1). Catalysed by pyruvate-ferredoxin/flavodoxin oxidoreductase: DDI_3757.
Step 4: Enzyme N6-(dihydrolipoyl)lysine <=> Enzyme N6-(lipoyl)lysine. Reaction R07618 (DDI_3524), as in step 6 of reaction sequence 4.

Reaction sequence 52:
Step 1: D-Glucose 1-phosphate <=> dTDP-glucose. dTTP + D-Glucose 1-phosphate <=> Diphosphate + dTDP-glucose (R02328, EC 2.7.7.24). Catalysed by glucose-1-phosphate thymidylyltransferase: DDI_1117.
Step 2: dTDP-glucose <=> dTDP-4-oxo-6-deoxy-D-glucose. dTDP-glucose <=> dTDP-4-oxo-6-deoxy-D-glucose + H2O (R06513, EC 4.2.1.46). Catalysed by dTDP-glucose 4,6-dehydratase: DDI_1116.
Step 3: dTDP-4-oxo-6-deoxy-D-glucose <=> dTDP-4-dehydro-beta-L-rhamnose (R06514, EC 5.1.3.13). Catalysed by dTDP-4-dehydrorhamnose 3,5-epimerase: DDI_1118.
Step 4: dTDP-4-dehydro-beta-L-rhamnose <=> dTDP-L-rhamnose. dTDP-L-rhamnose + NADP+ <=> dTDP-4-dehydro-beta-L-rhamnose + NADPH + H+ (R02777, EC 1.1.1.133). Catalysed by dTDP-4-dehydrorhamnose reductase: DDI_1119.

Reaction sequence 53 (genes listed for only part of it):
Step 1: D-Glucose 1-phosphate <=> UDP-glucose. UTP + D-Glucose 1-phosphate <=> Diphosphate + UDP-glucose (R00289, EC 2.7.7.9). Catalysed by UTP--glucose-1-phosphate uridylyltransferase: DDI_1128, DDI_1886.
Step 2: UDP-glucose <=> Amylose. Reaction R00292. No gene is listed for this step.
Step 3: From the substrate of step 1: D-Glucose 1-phosphate <=> ADP-glucose. ATP + D-Glucose 1-phosphate <=> Diphosphate + ADP-glucose (R00948, EC 2.7.7.27). Catalysed by glucose-1-phosphate adenylyltransferase: DDI_3941.
Step 4: ADP-glucose <=> Amylose. ADP-glucose + Amylose <=> ADP + Amylose (R02421, EC 2.4.1.21). Catalysed by starch synthase: DDI_3940.
Step 5: Amylose <=> Starch (R02110, EC 2.4.1.18). Catalysed by 1,4-alpha-glucan branching enzyme: DDI_3943.

Reaction sequence 54:
Step 1: Octanoyl-[acp] <=> [Lipoyl-carrier protein E2]-N6-octanoyl-L-lysine. Octanoyl-[acp] + Lipoyl-carrier protein E2 <=> [Lipoyl-carrier protein E2]-N6-octanoyl-L-lysine + Acyl-carrier protein (R12427, EC 2.3.1.181). Catalysed by lipoyl(octanoyl) transferase: DDI_0999.
Step 2: [Lipoyl-carrier protein E2]-N6-octanoyl-L-lysine <=> Enzyme N6-(dihydrolipoyl)lysine. [Lipoyl-carrier protein E2]-N6-octanoyl-L-lysine + [Fe-S] cluster scaffold protein carrying a [4Fe-4S]2+ cluster + 2 S-Adenosyl-L-methionine + 2 Reduced [2Fe-2S] ferredoxin + 8 H+ <=> Enzyme N6-(dihydrolipoyl)lysine + [Fe-S] cluster scaffold protein + 2 Hydrogen sulfide + 4 Fe2+ + 2 L-Methionine + 2 5'-Deoxyadenosine + 2 Oxidized [2Fe-2S] ferredoxin (R12423, EC 2.8.1.8). Catalysed by lipoyl synthase: DDI_0998.
Step 3: From the substrate of step 1: Octanoyl-[acp] <=> [Glycine cleavage system H]-N6-octanoyl-L-lysine. Octanoyl-[acp] + Glycine cleavage system H <=> [Glycine cleavage system H]-N6-octanoyl-L-lysine + Acyl-carrier protein (R12428, EC 2.3.1.181). Catalysed by lipoyl(octanoyl) transferase: DDI_0999.
Step 4: [Glycine cleavage system H]-N6-octanoyl-L-lysine <=> Dihydrolipoylprotein. [Glycine cleavage system H]-N6-octanoyl-L-lysine + [Fe-S] cluster scaffold protein carrying a [4Fe-4S]2+ cluster + 2 S-Adenosyl-L-methionine + 2 Reduced [2Fe-2S] ferredoxin + 8 H+ <=> Dihydrolipoylprotein + [Fe-S] cluster scaffold protein + 2 Hydrogen sulfide + 4 Fe2+ + 2 L-Methionine + 2 5'-Deoxyadenosine + 2 Oxidized [2Fe-2S] ferredoxin (R12424, EC 2.8.1.8). Catalysed by lipoyl synthase: DDI_0998.

Reaction sequence 55:
Step 1: D-Glucose 1-phosphate <=> dTDP-glucose. Reaction R02328 (DDI_1117), as in step 1 of reaction sequence 52.
Step 2: dTDP-glucose <=> dTDP-4-oxo-6-deoxy-D-glucose. Reaction R06513 (DDI_1116), as in step 2 of reaction sequence 52.
Step 3: dTDP-4-oxo-6-deoxy-D-glucose <=> dTDP-4-amino-4,6-dideoxy-D-galactose. dTDP-4-amino-4,6-dideoxy-D-galactose + 2-Oxoglutarate <=> dTDP-4-oxo-6-deoxy-D-glucose + L-Glutamate (R04438, EC 2.6.1.59). Catalysed by dTDP-4-amino-4,6-dideoxygalactose transaminase: DDI_4001.
Step 4: dTDP-4-amino-4,6-dideoxy-D-galactose <=> dTDP-4-acetamido-4,6-dideoxy-alpha-D-galactose. Acetyl-CoA + dTDP-4-amino-4,6-dideoxy-D-galactose <=> CoA + dTDP-4-acetamido-4,6-dideoxy-alpha-D-galactose (R10142, EC 2.3.1.210). Catalysed by dTDP-4-amino-4,6-dideoxy-D-galactose acyltransferase: DDI_4002.

Reaction sequence 56:
Step 1: 3-Phospho-D-glycerate <=> 3-Phosphonooxypyruvate. 3-Phospho-D-glycerate + NAD+ <=> 3-Phosphonooxypyruvate + NADH + H+ (R01513, EC 1.1.1.95). Catalysed by D-3-phosphoglycerate dehydrogenase / 2-oxoglutarate reductase: DDI_0756, DDI_3645.

The pathway described above: Metabolic pathways - Dickeya dianthicola
KEGG pathway ddq01100
